One subsystem of 178339.10 (emmamglass/ProbioticsAndWomensHealth), a genome-scale metabolic model of Pauljensenia hongkongensis: 11 reactions and 10 genes.
The model file names no subsystems; reactions are grouped by the subsystem or pathway that their identifiers have in BiGG, VMH, KEGG or MetaCyc, so a group may be only a fragment of its pathway.
Gene identifiers with a prefix, such as soo:FBF35_01595, appear to be sequence matches in KEGG and can belong to other species.

1. Dihydroneopterin Aldolase, EC 4.1.2.25
   Dihydroneopterin <=> Glycolaldehyde + 6-hydroxymethyl dihydropterin  (cytosol)
   Genes: soo:FBF35_01595 or xya:ET471_03330

2. 2-amino-4-hydroxy-6-hydroxymethyldihydropteridine diphosphokinase, EC 2.7.6.3
   6-hydroxymethyl dihydropterin + ATP <=> AMP + 2-Amino-4-hydroxy-6-hydroxymethyl-7-8-dihydropteridinediphosphate + 2 H+  (cytosol)
   Genes: soo:FBF35_01595 or xya:ET471_03330

3. (2-amino-4-hydroxy-7,8-dihydropteridin-6-yl)methyl-diphosphate:4-aminobenzoate 2-amino-4-hydroxydihydropteridine-6-methenyltransferase, EC 2.5.1.15
   ABEE + 2-Amino-4-hydroxy-6-hydroxymethyl-7-8-dihydropteridinediphosphate => Dihydropteroate + PPi  (cytosol)
   Genes: soo:FBF35_01590

4. 2-Amino-4-hydroxy-6-hydroxymethyl-7,8-dihydropteridine:4-, EC 2.5.1.15
   ABEE + 6-hydroxymethyl dihydropterin <=> H2O + Dihydropteroate  (cytosol)
   Genes: soo:FBF35_01590

5. 7,8-dihydrofolate synthetase, EC 6.3.2.12, 6.3.2.17
   ATP + L-Glutamate + Dihydropteroate => Dihydrofolate + ADP + Phosphate + H+  (cytosol)
   Genes: soo:FBF35_06185

6. Aminodeoxychorismate Synthase, EC 2.6.1.85
   L-Glutamine + Chorismate <=> ADC + L-Glutamate  (cytosol)
   Genes: soo:FBF35_00515 or gcr:GcLGCM259_2270

7. Gtp 8,9-Hydrolase, EC 3.5.4.16
   H2O + GTP => Formamidopyrimidine nucleoside triphosphate + H+  (cytosol)
   Genes: soo:FBF35_01585

8. Formamidopyrimidine Nucleoside Triphosphate Amidohydrolase, EC 3.5.4.16
   H2O + Formamidopyrimidine nucleoside triphosphate <=> Formate + 2,5-Diaminopyrimidine nucleoside triphosphate + H+  (cytosol)
   Genes: soo:FBF35_01585

9. 2,5-Diaminopyrimidine Nucleoside Triphosphate Mutase, EC 3.5.4.16
   2,5-Diaminopyrimidine nucleoside triphosphate <=> 2,5-Diamino-6-(5'-triphosphoryl-3',4'-trihydroxy-2'-oxopentyl)- amino-4-oxopyrimidine  (cytosol)
   Genes: soo:FBF35_01585

10. 2-Amino-4-Hydroxy-6-(Erythro-1,2,3-Trihydroxypropyl) Dihydropteridine Triphosphate Hydrolase, EC 3.5.4.16
   2,5-Diamino-6-(5'-triphosphoryl-3',4'-trihydroxy-2'-oxopentyl)- amino-4-oxopyrimidine => 7,8-Dihydroneopterin 3'-triphosphate + H2O  (cytosol)
   Genes: soo:FBF35_01585

11. Molybdenum Cofactor Biosynthesis Protein 1, EC 4.1.99.18
   H2O + GTP => 8-amino-2,12,12-trihydroxy-4,4a,5a,6,9,10,11,11a,12,12a-decahydro-[1,3,2]dioxaphosphinino[4',5':5,6]pyrano[3,2-g]pteridine 2-oxide + PPi + H+  (cytosol)
   Genes: mtuh:I917_06110 or soo:FBF35_01040 or hlm:DV707_06165

Subsystem: Folate biosynthesis